Fluorobenzoate degradation in Wolinella succinogenes (strain ATCC 29543 / DSM 1740 / LMG 7466 / NCTC 11488 / FDC 602W)
Subsystem of Path2Models BMID000000141982, a genome-scale metabolic model of Wolinella succinogenes (strain ATCC 29543 / DSM 1740 / LMG 7466 / NCTC 11488 / FDC 602W). It holds 1 reaction and 1 gene.
The model assigns no subsystems; reactions are grouped by the KEGG pathway of their KEGG reaction, so a group may be only a fragment of its pathway. Arrows are two-way because the pipeline did not curate directions.

- H(+) + NADH(2-) + 4-Fluorocatechol <-> 4-Fluorocyclohexadiene-cis,cis-1,2-diol + NAD(+) in the intracellular. R08105 (EC 1.3.1.-), encoded by WS0113.